iAN840m (opencobra/cobratoolbox): Starch and sucrose metabolism
Organism: an organism or community that the file does not name
5 reactions and 7 genes.

- CTP_C9H12N3O14P3 + D Glucose 1 phosphate ⇌ CDP glucose + Diphosphate_HO7P2 in the cytosol. CTP:D glucose 1 phosphate cytidylyltransferase (EC 2.7.7.33), encoded by ddhA.
- CDP glucose → CDP 4 dehydro 6 deoxy D glucose + H2O_H2O in the cytosol. CDPglucose 4,6 hydro lyase (EC 4.2.1.45), encoded by wcaG1.
- CDP 4 dehydro 6 deoxy D glucose + H_H + Nicotinamide adenine dinucleotide reduced → CDP paratose + H2O_H2O + Nicotinamide adenine dinucleotide in the cytosol. Paratose_synthase (EC 1.17.1.1), encoded by gapfilled.
- Cellobiose_C12H22O11 + H2O_H2O → 2 D Glucose in the cytosol. beta D Glucoside glucohydrolase (EC 3.2.1.21), encoded by (bglB) or (bglX2).
- H2O_H2O + Maltose_C12H22O11 → 2 D Glucose in the cytosol. alpha D Glucoside glucohydrolase (EC 3.2.1.20), encoded by (YP3545) or (malZ).